Galactose metabolism in Enterocloster clostridioformis
Subsystem of 1531.0 (lanl/friendlyNets), a genome-scale metabolic model of Enterocloster clostridioformis. It holds 14 reactions and 28 genes.
The model file names no subsystems; reactions are grouped by the subsystem or pathway that their identifiers have in BiGG, VMH, KEGG or MetaCyc, so a group may be only a fragment of its pathway.

1. ATP:D-tagatose-6-phosphate 1-phosphotransferase (rxn02314_c0), EC 2.7.1.11, 2.7.1.144, 2.7.1.56
   D-Tagatose 6-phosphate + ATP -> D-Tagatose 1,6-biphosphate + ADP + H+  (cytosol)
   Genes: QIX92144.1 or QIX89257.1 or QIX89980.1

2. D-tagatose 1,6-bisphosphate D-glyceraldehyde-3-phosphate-lyase (glycerone-phosphate-forming) (rxn00787_c0), EC 4.1.2.40
   D-Tagatose 1,6-biphosphate <-> Glycerone-phosphate + Glyceraldehyde3-phosphate  (cytosol)
   Genes: QIX92046.1

3. UDPglucose 4-epimerase (rxn00214_c0), EC 5.1.3.2
   UDP-glucose <-> UDP-galactose  (cytosol)
   Genes: QIX91355.1 or QIX89604.1 or QIX93648.1 or QIX91357.1 or QIX93622.1

4. UDP-D-galactopyranose furanomutase (rxn00358_c0), EC 5.4.99.9
   UDP-galactose <-> UDP-D-galacto-1,4-furanose  (cytosol)
   Genes: QIX92486.1

5. UDPglucose:alpha-D-galactose-1-phosphate uridylyltransferase (rxn00701_c0), EC 2.7.7.12
   UDP-glucose + D-Galactose 1-phosphate <-> UDP-galactose + Glucose-1-phosphate  (cytosol)
   Genes: QIX90438.1

6. Protein-N(pai)-phosphohistidine:sugar N(pai)-phosphotransferase (rxn06934_c0), EC 2.7.1.69
   Dulcose + Protein N-pros-phosphohistidine <-> Galactitol 1-phosphate + Protein histidine  (cytosol)
   Genes: QIX92305.1 or QIX92883.1 or QIX92507.1 or QIX92883.1 or QIX92510.1 or QIX89505.1 or QIX90851.1 or QIX92508.1 or QIX92883.1 or QIX90850.1

7. N-Acetyl-D-galactosamine 6-phosphate amidohydrolase (rxn03504_c0), EC 3.5.1.25
   N-Acetyl-D-galactosamine 6-phosphate + H2O <-> D-Galactosamine 6-phosphate + Acetate  (cytosol)
   Genes: QIX90399.1

8. a-galactosidase (stachyose) (rxn02596_c0), EC 3.2.1.22
   Stachyose + H2O -> Galactose + Melitose  (cytosol)
   Genes: QIX94097.1 or QIX94092.1 or QIX93423.1 or QIX90289.1

9. melibiose galactohydrolase (rxn00817_c0), EC 3.2.1.22
   H2O + Melibiose <-> D-Glucose + Galactose  (cytosol)
   Genes: QIX94097.1 or QIX94092.1 or QIX93423.1 or QIX90289.1

10. ATP:D-galactose 1-phosphotransferase (rxn00808_c0), EC 2.7.1.6
   ATP + Galactose -> ADP + H+ + D-Galactose 1-phosphate  (cytosol)
   Genes: QIX90130.1

11. UTP:alpha-D-galactose-1-phosphate uridylyltransferase (rxn00355_c0), EC 2.7.7.10
   D-Galactose 1-phosphate + UTP -> PPi + UDP-galactose  (cytosol)
   Genes: QIX90438.1

12. Raffinose galactohydrolase (rxn00818_c0), EC 3.2.1.22
   Melitose + H2O -> Sucrose + Galactose  (cytosol)
   Genes: QIX94097.1 or QIX94092.1 or QIX93423.1 or QIX90289.1

13. sucrose glucohydrolase (rxn00575_c0), EC 3.2.1.10, 3.2.1.20, 3.2.1.48
   Sucrose + H2O -> D-Glucose + D-Fructose  (cytosol)
   Genes: QIX92860.1 or QIX92793.1 or QIX89998.1

14. rxn03838 (rxn03838_c0), EC 3.2.1.22
   Manninotriose + H2O -> Galactose + Melibiose  (cytosol)
   Genes: QIX94097.1 or QIX94092.1 or QIX93423.1 or QIX90289.1